One subsystem of AGORA2 Staphylococcus aureus M0066, a genome-scale metabolic model of Staphylococcus aureus M0066, version 2.01: 3 reactions and 1 gene.

reaction | equation | compartment | EC | gene rule | PMID
salicylate,NADH:oxygen oxidoreductase | 4-Hydroxymethylsalicylate + 2 H+ + NADH + O2 => 4-Hydroxymethylcatechol + CO2 + H2O + NAD+ | cytosol | 1.14.13.1 | SWM_RS04795 | -
salicylate,NADH:oxygen oxidoreductase | 2 H+ + m-Cresotic acid + NADH + O2 => 4-Methylcatechol + CO2 + H2O + NAD+ | cytosol | 1.14.13.1 | SWM_RS04795 | -
salicylate,NADH:oxygen oxidoreductase | 3-Methylsalicylate + 2 H+ + NADH + O2 => 3-Methylcatechol + CO2 + H2O + NAD+ | cytosol | 1.14.13.1 | SWM_RS04795 | -

Subsystem: Naphthalene degradation